One subsystem of 2016_04_11_model (PriceLab/metnetsViz), a genome-scale metabolic model of an organism or community that the file does not name: 15 reactions and 6 genes.

- H+ + CoA + ATP + fa3 → PPi + AMP + fa3coa in the cytosol. FACOAL150(ISO) (EC 6.2.1.3), encoded by mmp0566.
- H+ + CoA + ATP + Pimelate → PPi + AMP + Pimeloyl-CoA in the cytosol. 6-Carboxyhyxanoate:CoA ligase (AMP-forming) (EC 6.2.1.14), encoded by mmp1575.
- H+ + L-Alanine + Pimeloyl-CoA → CO2 + CoA + 8-Amino-7-oxononanoate in the cytosol. 6-Carboxyhexanoyl-CoA:L-alanine C-carboxyhexanoyltransferase (EC 2.3.1.47), encoded by mmp1574.
- S-Adenosyl-L-methionine + 8-Amino-7-oxononanoate ⇌ 7-8-Diaminononanoate + S-Adenosyl-4-methylthio-2-oxobutanoate in the cytosol. S-Adenosyl-L-methionine:8-amino-7-oxononanoate aminotransferase (EC 2.6.1.62), encoded by mmp0865.
- CO2 + ATP + 7-8-Diaminononanoate → 3 H+ + Phosphate + ADP + Dethiobiotin in the cytosol. 7,8-Diaminononanoate:carbon-dioxide cyclo-ligase (EC 6.3.3.3), encoded by mmp1573.
- S-Adenosyl-L-methionine + Dethiobiotin + S → H+ + L-Methionine + 5'-Deoxyadenosine + BIOT in the cytosol. Biotin synthase (EC 2.8.1.6), encoded by mmp1238.
- H+ + CoA + ATP + fa6 → PPi + AMP + fa6coa in the cytosol. FACOAL160(ISO) (EC 6.2.1.3), encoded by mmp0566.
- H+ + CoA + ATP + fa11 → PPi + AMP + fa11coa in the cytosol. FACOAL170(ISO) (EC 6.2.1.3), encoded by mmp0566.
- H+ + CoA + ATP + ocdca → PPi + AMP + strcoa in the cytosol. fatty-acid--CoA ligase (octadecanoate) (EC 6.2.1.3), encoded by mmp0566.
- H+ + CoA + ATP + fa1 → PPi + AMP + fa1coa in the cytosol. FACOAL140(ISO) (EC 6.2.1.3), encoded by mmp0566.
- H+ + CoA + ATP + fa4 → PPi + AMP + fa4coa in the cytosol. FACOAL150(anteiso) (EC 6.2.1.3), encoded by mmp0566.
- H+ + CoA + ATP + fa12 → PPi + AMP + fa12coa in the cytosol. FACOAL170(anteiso) (EC 6.2.1.3), encoded by mmp0566.
- H+ + CoA + ATP + Myristic acid → PPi + AMP + Myristoyl-CoA in the cytosol. fatty-acid--CoA ligase (tetradecanoate) (EC 6.2.1.3), encoded by mmp0566.
- H+ + CoA + ATP + octadecenoate → PPi + AMP + Octadecenoyl-CoA in the cytosol. fatty-acid--CoA ligase (octadecenoate) (EC 6.2.1.3), encoded by mmp0566.
- H+ + CoA + ATP + hexadecenoate → PPi + AMP + Hexadecenoyl-CoA in the cytosol. fatty-acid--CoA ligase (hexadecenoate), peroxisomal (EC 6.2.1.3), encoded by mmp0566.

Genes: mmp0566, mmp1575, mmp1238, mmp1574, mmp1573, mmp0865

Subsystem: Biotin Biosynthesis